AGORA2 Mycobacterium abscessus 47J26: genome-scale metabolic model of Mycobacterium abscessus 47J26 (version 2.01)
AGORA2 reconstructs the metabolism of human-associated microbes: drafts from KBase/ModelSEED refined with the DEMETER pipeline (Heinken et al. 2023, PMID 36658342).

The model has 1331 reactions, 1180 metabolites and 1045 genes. Metabolites by compartment: cytoplasm 1046, extracellular 134.
Reactions are grouped by the subsystem they have in other AGORA2 strains.

Subsystems (reactions, genes):
- Fatty acid synthesis: 149, 85
- Exchange/demand reaction: 148, 107
- Glycerophospholipid metabolism: 144, 23
- Transport, extracellular: 141, 90
- Cell wall biosynthesis: 56, 21
- Nucleotide interconversion: 52, 36
- Valine, leucine, and isoleucine metabolism: 36, 73
- Vitamin B12 metabolism: 31, 23
- Folate metabolism: 24, 20
- Respiration: 24, 42
- Citric acid cycle: 23, 28
- Arginine and proline metabolism: 23, 27
- Glycolysis/gluconeogenesis: 23, 38
- Ubiquinone and other terpenoid-quinone biosynthesis: 19, 11
- Glycine, serine, alanine, and threonine metabolism: 18, 28
- Peptide metabolism: 18, 6
- Methionine and cysteine metabolism: 17, 20
- Phenylalanine metabolism: 16, 21
- NAD metabolism: 16, 17
- Pentose phosphate pathway: 16, 15
- Terpenoid backbone biosynthesis: 15, 9
- Purine catabolism: 13, 14
- Histidine metabolism: 13, 21
- Purine synthesis: 12, 17
- Thiamine metabolism: 12, 19
- Vitamin B2 metabolism: 12, 9
- Lysine metabolism: 11, 12
- Pyruvate metabolism: 11, 26
- CoA synthesis: 11, 10
- Glyoxylate and dicarboxylate metabolism: 11, 16
- Glutamate metabolism: 10, 17
- Aminosugar metabolism: 10, 10
- Heme synthesis: 10, 9
- Propanoate metabolism: 9, 46
- Tryptophan metabolism: 9, 23
- Fatty acid oxidation: 9, 23
- Sulfur metabolism: 9, 21
- Pyrimidine synthesis: 9, 13
- Butanoate metabolism: 8, 33
- Vitamin B6 metabolism: 8, 13
- Alanine and aspartate metabolism: 8, 13
- Drug metabolism: 7, 4
- Biotin metabolism: 7, 5
- Nitrogen metabolism: 7, 5
- Pyrimidine catabolism: 7, 6
- Tyrosine metabolism: 6, 13
- Urea cycle: 6, 11
- Fructose and mannose metabolism: 6, 8
- Glutathione metabolism: 5, 9
- Galactose metabolism: 5, 7
- Unassigned: 5, 3
- Beta-alanine metabolism: 4, 12
- Nucleotide salvage pathway: 4, 4
- Tetrahydrobiopterin metabolism: 4, 3
- Starch and sucrose metabolism: 4, 5
- Inositol phosphate metabolism: 4, 2
- Benzoate degradation: 3, 5
- Cholesterol metabolism: 3, 2
- Naphthalene degradation: 3, 2
- ROS detoxification: 3, 10
- Polycyclic aromatic hydrocarbon degradation: 2, 2
- Aminobenzoate degradation: 2, 2
- Pentose and glucuronate interconversions: 2, 3
- Oxidative phosphorylation: 2, 7
- Others: 2, 2
- Nucleotide sugar metabolism: 2, 2
- tRNA Charging: 2, 2
- Ascorbate and aldarate metabolism: 2, 1
- Squalene and cholesterol synthesis: 2, 1
- Carbon fixation pathways in prokaryotes: 1, 19
- Miscellaneous: 1, 5
- Selenoamino acid metabolism: 1, 2
- Biosynthesis of siderophore group nonribosomal peptides: 1, 1
- Lipopolysaccharide biosynthesis: 1, 1
- Reactions with no subsystem: 1, 0